Path2Models BMID000000140741: genome-scale metabolic model of Dehalococcoides sp. (strain CBDB1)
Generated automatically from KEGG and MetaCyc with the SuBliMinaL Toolbox for the Path2Models project (PMID 24180668). The file also holds 1061 placeholder transport steps without genes, one for each metabolite, which are not listed.

The model has 1000 reactions, 2063 metabolites and 685 genes. Metabolites by compartment: intracellular 1016, extracellular 1014, biomass 33.
The model assigns no subsystems; reactions are grouped by the KEGG pathway of their KEGG reaction, so a group may be only a fragment of its pathway. Arrows are two-way because the pipeline did not curate directions.

Subsystems (reactions, genes):
- Reactions with no subsystem: 396, 206
- Purine metabolism: 71, 69
- Pyrimidine metabolism: 51, 55
- Glycolysis / Gluconeogenesis: 35, 37
- Fatty acid biosynthesis: 34, 9
- Pyruvate metabolism: 29, 32
- Phenylalanine, tyrosine and tryptophan biosynthesis: 29, 46
- Aminoacyl-tRNA biosynthesis: 26, 49
- Arginine and proline metabolism: 24, 34
- Valine, leucine and isoleucine biosynthesis: 24, 20
- Porphyrin and chlorophyll metabolism: 24, 26
- Methane metabolism: 22, 40
- Pantothenate and CoA biosynthesis: 20, 26
- Glycine, serine and threonine metabolism: 19, 28
- Nicotinate and nicotinamide metabolism: 19, 16
- Folate biosynthesis: 19, 11
- One carbon pool by folate: 18, 15
- Carbon fixation in photosynthetic organisms: 17, 19
- Carbon fixation pathways in prokaryotes: 17, 34
- Alanine, aspartate and glutamate metabolism: 17, 29
- Cysteine and methionine metabolism: 17, 22
- Pentose phosphate pathway: 15, 16
- Terpenoid backbone biosynthesis: 15, 21
- Fructose and mannose metabolism: 14, 15
- Citrate cycle (TCA cycle): 14, 20
- Glyoxylate and dicarboxylate metabolism: 14, 18
- Lysine biosynthesis: 14, 18
- Amino sugar and nucleotide sugar metabolism: 13, 11
- Histidine metabolism: 11, 20
- Riboflavin metabolism: 11, 12
- Galactose metabolism: 8, 5
- Thiamine metabolism: 8, 8
- Biotin metabolism: 8, 4
- Ubiquinone and other terpenoid-quinone biosynthesis: 7, 5
- Nitrogen metabolism: 7, 7
- Valine, leucine and isoleucine degradation: 7, 6
- Phenylalanine metabolism: 7, 8
- Glycerophospholipid metabolism: 7, 11
- Butanoate metabolism: 6, 12
- Steroid degradation: 6, 0
- Biosynthesis of unsaturated fatty acids: 5, 5
- Tyrosine metabolism: 5, 5
- Starch and sucrose metabolism: 4, 3
- Glucosinolate biosynthesis: 4, 3
- C5-Branched dibasic acid metabolism: 4, 7
- Tryptophan metabolism: 4, 1
- Propanoate metabolism: 4, 8
- Lysine degradation: 4, 2
- Selenocompound metabolism: 3, 2
- Glutathione metabolism: 3, 2
- Streptomycin biosynthesis: 3, 6
- Polycyclic aromatic hydrocarbon degradation: 3, 2
- D-Glutamine and D-glutamate metabolism: 3, 8
- Taurine and hypotaurine metabolism: 3, 1
- Xylene degradation: 3, 0
- Inositol phosphate metabolism: 2, 4
- Pentose and glucuronate interconversions: 2, 3
- Sulfur metabolism: 2, 4
- Novobiocin biosynthesis: 2, 4
- Isoquinoline alkaloid biosynthesis: 2, 2
- Tropane, piperidine and pyridine alkaloid biosynthesis: 2, 4
- beta-Alanine metabolism: 2, 4
- Butirosin and neomycin biosynthesis: 2, 3
- Glycerolipid metabolism: 2, 5
- Vitamin B6 metabolism: 2, 3
- Fatty acid degradation: 2, 6
- Cyanoamino acid metabolism: 1, 2
- Benzoxazinoid biosynthesis: 1, 4
- Polyketide sugar unit biosynthesis: 1, 3
- Nitrotoluene degradation: 1, 7
- D-Alanine metabolism: 1, 2
- Peptidoglycan biosynthesis: 1, 2
- Fatty acid elongation: 1, 2
- Zeatin biosynthesis: 1, 1
- Biosynthesis of ansamycins: 1, 1
- Aminobenzoate degradation: 1, 1
- Benzoate degradation: 1, 0
- Dioxin degradation: 1, 0
- Styrene degradation: 1, 1
- Chlorocyclohexane and chlorobenzene degradation: 1, 1
- Chloroalkane and chloroalkene degradation: 1, 1

Biomass reaction BIOMASS_REACTION: glycine + L-tyrosine zwitterion + L-aspartate(1-) + L-lysinium(1+) + L-threonine zwitterion + L-isoleucine zwitterion + L-leucine zwitterion + L-valine zwitterion + L-argininium(1+) + L-asparagine zwitterion + glutamate(1-) + L-glutamine zwitterion + L-proline + L-histidine zwitterion + L-alanine zwitterion + L-serine + L-cysteine zwitterion + L-methionine zwitterion + L-phenylalanine + L-tryptophan zwitterion + AMP + GMP(3-) + CMP + UMP(2-) + dAMP + dGMP(2-) + dCMP(2-) + dTMP + glycogen + ATP => ADP + phosphate + biomass